AGORA2 Salmonella enterica subsp enterica serovar Newport str CVM 35202: Fatty acid oxidation
Organism: Salmonella enterica subsp enterica serovar Newport str CVM 35202
21 reactions and 21 genes.

- Acetyl-CoA + Butanoyl-CoA <-> 3-Oxohexanoyl-CoA + CoA in the cytosol. acetyl-CoA C-acyltransferase (butanoyl-CoA) (r) (EC 2.3.1.16), encoded by (WP_001248130.1 or SEEN202_RS38810 or WP_000438783.1 or SEEN202_RS30595) or (SEEN202_RS30595 or SEEN202_RS38810 or WP_000665980.1 or SEEN202_RS29680).
- Acetyl-CoA + Hexanoyl-CoA (n-C6:0CoA) <-> 3-Oxooctanoyl-CoA + CoA in the cytosol. acetyl-CoA C-acyltransferase (hexanoyl-CoA) (r) (EC 2.3.1.16), encoded by WP_001248130.1 or SEEN202_RS38810 or SEEN202_RS30595 or WP_000438783.1.
- Acetyl-CoA + Octanoyl-CoA (n-C8:0CoA) <-> 3-Oxodecanoyl-CoA + CoA in the cytosol. acetyl-CoA C-acyltransferase (octanoyl-CoA) (r) (EC 2.3.1.16), encoded by SEEN202_RS38810 or WP_000438783.1 or SEEN202_RS30595 or WP_001248130.1.
- Acetyl-CoA + Decanoyl-CoA (n-C10:0CoA) <-> 3-Oxododecanoyl-CoA + CoA in the cytosol. acetyl-CoA C-acyltransferase (decanoyl-CoA) (r) (EC 2.3.1.16), encoded by WP_000438783.1 or SEEN202_RS30595 or SEEN202_RS38810 or WP_001248130.1.
- Acetyl-CoA + Dodecanoyl-CoA (n-C12:0CoA) <-> 3-Oxotetradecanoyl-CoA + CoA in the cytosol. acetyl-CoA C-acyltransferase (dodecanoyl-CoA) (r) (EC 2.3.1.16), encoded by WP_001248130.1 or SEEN202_RS38810 or SEEN202_RS30595 or WP_000438783.1.
- Acetyl-CoA + Tetradecanoyl-CoA (n-C14:0CoA) <-> 3-oxopalmitoyl-CoA(4-) + CoA in the cytosol. acetyl-CoA C-acyltransferase (tetradecanoyl-CoA) (r) (EC 2.3.1.16), encoded by WP_001248130.1 or SEEN202_RS38810 or WP_000438783.1 or SEEN202_RS30595.
- H2O + O-Acylcarnitine <-> R total + L-Carnitine + H+ in the cytosol. O-Acylcarnitine acylhydrolase, encoded by SEEN202_RS48445 or WP_000815461.1.
- L-Carnitine + crotonobetainyl-CoA <-> L-Carnitinyl-CoA + crotonobetaine in the cytosol. crotonobetainyl-CoA: carnitine CoA transferase (EC 2.8.3.21), encoded by SEEN202_RS28360.
- gamma-butyrobetainyl-CoA + NAD+ <-> crotonobetainyl-CoA + H+ + NADH in the cytosol. Butyrobetainyl-CoA conversion to crotonobetainyl-CoA, no gene assigned.
- cis,cis-11,14-eicosadienoyl-CoA + H2O -> CoA + Cis,Cis-11,14-Eicosadienoic Acid + H+ in the cytosol. Acylcoa Hydrolase, Cis, Cis-11, 14-Eicosadienoyl Coenzyme A, encoded by SEEN202_RS39675 or WP_000425484.1.
- (13Z,16Z)-Docosadi-13,16-enoyl-CoA + H2O <-> CoA + 13,16-Docosadienoic acid + 2 H+ in the cytosol. (13Z,16Z)-Docosadi-13,16-enoyl-CoA hydrolase, encoded by WP_000425484.1 or SEEN202_RS39675.
- H2O + Octanoyl-ACP (n-C8:0ACP) -> acyl carrier protein + H+ + octanoate (n-C8:0) in the cytosol. fatty-acyl-ACP hydrolase (EC 3.1.2.21), encoded by SEEN202_RS39675 or WP_000425484.1.
- acyl carrier protein + Acetyl-CoA <-> Acetyl-ACP + CoA in the cytosol. Acetyl Coenzyme A Acp Transacylase (EC 2.3.1.38), encoded by SEEN202_RS35715 and SEEN202_RS35695.
- Decanoyl-ACP (n-C10:0ACP) + H2O <-> acyl carrier protein + caprate + H+ in the cytosol. fatty-acyl-ACP hydrolase, encoded by WP_000425484.1 or SEEN202_RS39675.
- acyl carrier protein + Malonyl-CoA <-> CoA + Malonyl-[acyl-carrier protein] in the cytosol. Malonyl Coenzyme A-Acp Transacylase (EC 2.3.1.85), encoded by SEEN202_RS35710 or WP_000191342.1.
- (S)-3-Hydroxyacyl-CoA + NAD+ <-> 3-Oxoacyl-CoA + H+ + NADH in the cytosol. (3S)-3-Hydroxyacyl-CoA:NAD+ oxidoreductase, encoded by SEEN202_RS30590 or SEEN202_RS38815.
- clupanodonyl CoA + H2O -> clupanodonic acid + CoA + H+ in the cytosol. Palmitoyl Coenzyme A Hydrolase (EC 3.1.2.2), encoded by SEEN202_RS39675 or WP_000425484.1.
- 11Z,14Z,17Z-Eicosatrienoyl Coenzyme A + H2O -> 11,14,17-Eicosatrienoic acid + CoA + H+ in the cytosol. Palmitoyl Coenzyme A Hydrolase (EC 3.1.2.2), encoded by SEEN202_RS39675 or WP_000425484.1.
- adrenyl coenzyme A + H2O -> adrenic acid + CoA + H+ in the cytosol. Palmitoyl Coenzyme A Hydrolase (EC 3.1.2.2), encoded by WP_000425484.1 or SEEN202_RS39675.
- O2 + Palmitoyl-CoA (n-C16:0CoA) + All-trans-Retinol -> Retinyl Palmitate + CoA + H2O in the cytosol. Palmitoyl-CoA:retinol O-acyltransferase, encoded by WP_000086692.1 or SEEN202_RS39070 or WP_000582924.1.
- H2O + leukotriene C4(2-) <-> L-glutamate + Leukotriene D4 in the cytosol. (5-Glutamyl)-Peptide:Amino-Acid 5-Glutamyltransferase Arachidonic Acid Metabolism (EC 3.4.19.14), encoded by WP_001113049.1.

Genes: WP_001248130.1, SEEN202_RS38810, WP_000438783.1, SEEN202_RS30595, WP_000665980.1, SEEN202_RS29680, SEEN202_RS48445, WP_000815461.1, SEEN202_RS35715, SEEN202_RS35695, SEEN202_RS39675, WP_000425484.1, SEEN202_RS28360, SEEN202_RS30590, SEEN202_RS38815, SEEN202_RS35710, WP_000191342.1, WP_000086692.1, SEEN202_RS39070, WP_000582924.1, WP_001113049.1